recon (ImNotaGit/MTA): Riboflavin Metabolism
Organism: Homo sapiens
4 reactions and 4 genes.

1. FAD diphosphatase (FADDP), EC 3.6.1.18, 3.6.1.9
   FAD + H2O => AMP + FMN + 2 H+  (cytosol)
   Genes: ENPP1

2. acid phosphatase (FMN) (ACP1_LPAREN_FMN_RPAREN_)
   FMN + H2O => Phosphate + Riboflavin  (cytosol)
   Genes: (ACP1) or (ACP1) or (ACP1)

3. riboflavin kinase (RBFK), EC 2.7.1.26
   ATP + Riboflavin => ADP + FMN + H+  (cytosol)
   Genes: RFK

4. FMN adenylyltransferase (FMNAT), EC 2.7.7.2
   ATP + FMN + H+ => FAD + Diphosphate  (cytosol)
   Genes: (FLAD1) or (FLAD1)